Aminobenzoate degradation - Escherichia coli O145:H28 RM13516 (EHEC)
KEGG pathway ecoh00627
Organism: Escherichia coli O145:H28 RM13516 (EHEC) (Prokaryotes > Bacteria > Enterobacteria > Escherichia)
Genes are placed on KEGG's reference pathway by orthology. The organism may not use every step.
Class: Metabolism > Xenobiotics biodegradation and metabolism

Reactions:
Benzoyl phosphate => Benzoate. Benzoyl phosphate + H2O <=> Benzoate + Orthophosphate (R01421, EC 3.6.1.7). Catalysed by acylphosphatase: ECRM13516_1011.
Phenol => 4-Hydroxybenzoate. 4-Hydroxybenzoate <=> Phenol + CO2 (R01238, EC 4.1.1.61). Catalysed by vanillate/4-hydroxybenzoate decarboxylase subunit C: ECRM13516_3455; flavin prenyltransferase: ubiX (ECRM13516_3012), ECRM13516_3456; vanillate/4-hydroxybenzoate decarboxylase subunit D: ECRM13516_3454.
Crotonoyl-CoA => (S)-3-Hydroxybutanoyl-CoA. (S)-3-Hydroxybutanoyl-CoA <=> Crotonoyl-CoA + H2O (R03026, EC 4.2.1.17). Catalysed by enoyl-CoA hydratase: paaA (ECRM13516_1761).
3-Hydroxy-5-oxohexanoate => 3-Hydroxy-5-oxohexanoyl-CoA. 3-Hydroxy-5-oxohexanoate + Acetyl-CoA <=> 3-Hydroxy-5-oxohexanoyl-CoA + Acetate (R07832, EC 2.8.3.8). Catalysed by acetate CoA-transferase: ydiF (ECRM13516_2094).
